Ubiquinone and other terpenoid-quinone biosynthesis in Limosilactobacillus reuteri
Subsystem of Lactobacillus reuteri strain 114h (Tjmoutinho/Lactobacillus), a genome-scale metabolic model of Limosilactobacillus reuteri. It holds 13 reactions and 9 genes.
The model file names no subsystems; reactions are grouped by the subsystem or pathway that their identifiers have in BiGG, VMH, KEGG or MetaCyc, so a group may be only a fragment of its pathway.

1. L-Tyrosine:2-oxoglutarate aminotransferase (rxn00527_c), EC 2.6.1.1, 2.6.1.5, 2.6.1.57
   2-Oxoglutarate + L-Tyrosine ⇌ L-Glutamate + p-hydroxyphenylpyruvate  (cytosol)
   Genes: 1598_._325_._peg_._1277

2. Chorismate hydroxymutase (rxn01258_c), EC 5.4.4.2, 5.4.99.6
   Chorismate ⇌ Isochorismate  (cytosol)
   Genes: 1598_._325_._peg_._1573 or 1598_._325_._peg_._1573 or 1598_._325_._peg_._1573

3. 2-succinyl-5-enolpyruvyl-6-hydroxy-3-cyclohexene-1-carboxylate synthase (rxn11702_c), EC 2.2.1.9
   2-Oxoglutarate + H+ + Isochorismate → CO2 + 2-Succinyl-5-enolpyruvyl-6-hydroxy-3-cyclohexene-1-carboxylate  (cytosol)
   Genes: 1598_._325_._peg_._1572

4. 2-succinyl-6-hydroxy-2,4-cyclohexadiene-1-carboxylate synthase (rxn11703_c), EC 4.2.99.20
   2-Succinyl-5-enolpyruvyl-6-hydroxy-3-cyclohexene-1-carboxylate → Pyruvate + SHCHC  (cytosol)
   Genes: 1598_._325_._peg_._1571

5. (1R,6R)-6-hydroxy-2-succinylcyclohexa-2,4-diene-1-carboxylate hydrolyase (2-succinylbenzoate-forming) (rxn02832_c), EC 4.2.1.113
   SHCHC → H2O + Succinylbenzoate  (cytosol)
   Genes: 1598_._325_._peg_._1567 or 1598_._325_._peg_._2204 or 1598_._325_._peg_._539

6. O-Succinylbenzoate:CoA ligase (AMP-forming) (rxn02831_c), EC 6.2.1.26
   ATP + CoA + Succinylbenzoate → PPi + AMP + H+ + Succinylbenzoyl-CoA  (cytosol)
   Genes: 1598_._325_._peg_._1767

7. 4-(2-carboxyphenyl)-4-oxobutanoyl-CoA dehydratase (cyclizing) (rxn05024_c), EC 4.1.3.36
   H+ + Succinylbenzoyl-CoA → H2O + 1,4-Dihydroxy-2-naphthoyl-CoA  (cytosol)
   Genes: 1598_._325_._peg_._1766

8. rxn03397_c, EC 2.1.1.201
   S-Adenosyl-L-methionine + 2-Octaprenyl-6-methoxy-1,4-benzoquinone → S-Adenosyl-homocysteine + H+ + 2-Octaprenyl-3-methyl-6-methoxy-1,4-benzoquinone  (cytosol)

9. 2-Octaprenyl-3-methyl-6-methoxy-1,4-benzoquinone ,NADPH2:oxygen oxidoreductase (rxn04139_c), EC 1.14.13.-
   NADPH + O2 + H+ + 2-Octaprenyl-3-methyl-6-methoxy-1,4-benzoquinone → H2O + NADP + 2-Octaprenyl-3-methyl-5-hydroxy-6-methoxy-1,4-benzoquinone  (cytosol)

10. 3-demethylubiquinone-9 3-o-methyltransferase (rxn11946_c), EC 2.1.1.64
   S-Adenosyl-L-methionine + 2-Octaprenyl-3-methyl-5-hydroxy-6-methoxy-1,4-benzoquinone → S-Adenosyl-homocysteine + H+ + Ubiquinone-8  (cytosol)

11. S-adenosyl-L-methionine:3-(all-trans-octaprenyl)benzene-1,2-diol 2-O-methyltransferase (rxn03395_c), EC 2.1.1.222
   S-Adenosyl-L-methionine + 2-Octaprenyl-6-hydroxyphenol → S-Adenosyl-homocysteine + H+ + 2-Octaprenyl-6-methoxyphenol  (cytosol)

12. all-trans-octaprenyl-diphosphate:4-hydroxybenzoate 3-octaprenyltransferase (rxn03893_c), EC 2.5.1.-, 2.5.1.39
   4-Hydroxybenzoate + Farnesylfarnesylgeraniol → PPi + H+ + 3-Octaprenyl-4-hydroxybenzoate  (cytosol)

13. 3-octaprenyl-4-hydroxybenzoate carboxy-lyase (rxn03393_c), EC 4.1.1.-
   H+ + 3-Octaprenyl-4-hydroxybenzoate → CO2 + 2-Octaprenylphenol  (cytosol)